EMBL GEMs Methylovorus glucosetrophus SIP3 4: Energy Metabolism
Organism: Methylovorus glucosetrophus SIP3 4
3 reactions and 3 genes.
The model file names no subsystems; reactions are grouped by the subsystem or pathway that their identifiers have in BiGG, VMH, KEGG or MetaCyc, so a group may be only a fragment of its pathway.

1. Quinon:iron(III) oxidoreductase
   2 Fe3+ [extracellular space] + Ubiquinol [cytosol] => 2 Fe2+ [extracellular space] + 2 H+ [extracellular space] + Ubiquinone [cytosol]

2. NAD:FAD oxidoreductase
   FADH2 + 2 NAD+ + Ferredoxin (reduced form 4:2) <=> FAD + 2 NADH + Ferredoxin (oxidized form 4:2)  (cytosol)
   Genes: WP_015830957.1 and WP_015830958.1

3. NADH dehydrogenase
   3 H+ [cytosol] + NADH [cytosol] + Ubiquinone [cytosol] => NAD+ [cytosol] + 2 H+ [extracellular space] + Ubiquinol [cytosol]
   Genes: WP_013441509.1